AGORA2 Fusobacterium necrophorum subsp funduliforme ATCC 51357: Valine, leucine, and isoleucine metabolism
Organism: Fusobacterium necrophorum subsp funduliforme ATCC 51357
8 reactions and 10 genes.

1. acyl-CoA dehydrogenase (Isobutiryl-CoA) (ACOADH2), EC 1.3.8.1
   2 isobutyryl-CoA(4-) + O2 → 2 2-Methylprop-2-enoyl-CoA + 2 H2O  (cytosol)
   Genes: HMPREF1049_RS00305 or HMPREF1049_RS06505 or HMPREF1049_RS03675 or HMPREF1049_RS05500 or HMPREF1049_RS10305 or HMPREF1049_RS08590
   MetaNetX MNXR428

2. 3 hydroxyisobutyrate dehydrogenase (HIBD), EC 1.1.1.31
   3-hydroxy-2-methylpropanoate + NAD+ → 2-methyl-3-oxopropanoate + H+ + NADH  (cytosol)
   Genes: HMPREF1049_RS04635
   MetaNetX MNXR2960

3. L-leucine:NAD+ oxidoreductase(deaminating) (LLEUDr), EC 1.4.1.9
   H2O + L-leucine + NAD+ ⇌ 4-methyl-2-oxopentanoate + H+ + NADH + Ammonium  (cytosol)
   MetaNetX MNXR93704

4. 2-oxoisovalerate dehydrogenase (acylating; 4-methyl-2-oxopentaoate) (OIVD1r), EC 1.2.1.25
   4-methyl-2-oxopentanoate + CoA + NAD+ ⇌ CO2 + Isovaleryl-CoA + NADH  (cytosol)
   MetaNetX MNXR3955

5. 2-Methylacetyl-CoA thiolase (MACCOAT), EC 2.3.1.16
   2-methylacetoacetyl-CoA(4-) + CoA → Acetyl-CoA + Propanoyl-CoA  (cytosol)
   Genes: HMPREF1049_RS06930
   MetaNetX MNXR342

6. 3-oxoacid CoA-transferase (Succinyl-CoA: acetoacetate) (OCOAT1), EC 2.8.3.5
   Acetoacetate + Succinyl-CoA → Acetoacetyl-CoA + Succinate  (cytosol)
   Genes: HMPREF1049_RS05780 and HMPREF1049_RS05775

7. 2-oxoisovalerate dehydrogenase (acylating; 3-methyl-2-oxopentanoate) (OIVD3), EC 1.2.1.25
   3-methyl-2-oxopentanoate + CoA + NAD+ → 2-methylbutanoyl-CoA(4-) + CO2 + NADH  (cytosol)
   MetaNetX MNXR79602

8. (S)-2-methylbutanoyl-CoA:oxygen 2,3-oxidoreductase (ACOAD20), EC 1.3.8.1
   2 2-methylbutanoyl-CoA(4-) + O2 → 2 2-methylcrotonoyl-CoA(4-) + 2 H2O  (cytosol)
   Genes: HMPREF1049_RS05500 or HMPREF1049_RS03675 or HMPREF1049_RS00305 or HMPREF1049_RS06505 or HMPREF1049_RS08590 or HMPREF1049_RS10305
   MetaNetX MNXR79601